CoA synthesis in Bacteroides caccae CL03T12C61
Subsystem of AGORA2 Bacteroides caccae CL03T12C61, a genome-scale metabolic model of Bacteroides caccae CL03T12C61, version 2.01. It holds 12 reactions and 15 genes.

1. acyl-carrier protein synthase (ACPS1), EC 2.7.8.7
   apoprotein + CoA => acyl carrier protein + H+ + adenosine 3,5-bismonophosphate(4-)  (cytosol)
   Genes: ppdK or HMPREF1061_RS14390

2. ATP:Pantothenate 4-Phosphotransferase (r0578), EC 2.7.1.33
   ATP + pantetheine <=> ADP + H+ + Pantetheine 4-phosphate  (cytosol)
   Genes: 997873.3.723_9.peg

3. Phosphopantetheine Adenylyltransferase (Ec 2.7.7.3) (PTPAT)
   ATP + H+ + Pantetheine 4-phosphate => Dephospho-CoA + Diphosphate  (cytosol)
   Genes: 997873.3.3441_16.peg or 997873.3.3460_15.peg or 997873.3.3488_16.peg or 997873.3.3857_16.peg

4. Dephospho Coenzyme A Kinase (DPCOAK), EC 2.7.1.24
   ATP + Dephospho-CoA => ADP + CoA + H+  (cytosol)
   Genes: 997873.3.913_12.peg

5. 2 dehydropantoate formaldehyde lyase 3 methyl 2 oxobutanoate forming (2DHPL)
   2-Dehydropantoate <=> 3-methyl-2-oxobutanoate + formaldehyde  (cytosol)
   Genes: HMPREF1061_RS05585 or HMPREF1061_RS11290

6. 3-methyl-2-oxobutanoate hydroxymethyltransferase (MOHMT), EC 2.1.2.11
   3-methyl-2-oxobutanoate + H2O + 5,10-Methylenetetrahydrofolate => 2-Dehydropantoate + 5,6,7,8-Tetrahydrofolate  (cytosol)
   Genes: 997873.3.1753.peg

7. 2-dehydropantoate 2-reductase (DPR), EC 1.1.1.169
   2-Dehydropantoate + H+ + NADPH => NADP+ + (R)-Pantoate  (cytosol)
   Genes: 997873.3.3383.peg

8. pantothenate synthase (PANTS), EC 6.3.2.1
   beta-alanine + ATP + (R)-Pantoate => AMP + H+ + (R)-Pantothenate + Diphosphate  (cytosol)
   Genes: 997873.3.638.peg

9. Pantothenate Kinase (PNTK), EC 2.7.1.33
   ATP + (R)-Pantothenate => D-4-Phosphopantothenate + ADP + H+  (cytosol)
   Genes: 997873.3.723_9.peg

10. Phosphopantothenate-Cysteine Ligase (PPNCL3), EC 6.3.2.-, 6.3.2.5
   D-4-Phosphopantothenate + ATP + L-cysteine => N-((R)-4-Phosphopantothenoyl)-L-cysteine + AMP + H+ + Diphosphate  (cytosol)
   Genes: HMPREF1061_RS10405

11. Phosphopantothenoylcysteine Decarboxylase (PPCDC), EC 4.1.1.36
   N-((R)-4-Phosphopantothenoyl)-L-cysteine + H+ => CO2 + Pantetheine 4-phosphate  (cytosol)
   Genes: 997873.3.2490.peg

12. (R)-4-Phosphopantothenate:L-Cysteine Ligase Ec:6.3.2.5 (r0671)
   D-4-Phosphopantothenate + CTP + L-cysteine => N-((R)-4-Phosphopantothenoyl)-L-cysteine + CMP + H+ + Diphosphate  (cytosol)
   Genes: 997873.3.2490.peg

Genes: HMPREF1061_RS05585, HMPREF1061_RS11290, ppdK, HMPREF1061_RS14390, 997873.3.913_12.peg, 997873.3.3383.peg, 997873.3.1753.peg, 997873.3.638.peg, 997873.3.723_9.peg, 997873.3.2490.peg, HMPREF1061_RS10405, 997873.3.3441_16.peg, 997873.3.3460_15.peg, 997873.3.3488_16.peg, 997873.3.3857_16.peg